A KEGG organism pathway
Organism: Psychrobacter sp. PRwf-1 (Prokaryotes > Bacteria > other Gammaproteobacteria > Psychrobacter)
Projected from a reference pathway through KEGG orthologs, so not all of it need apply to this organism.

Reaction sequence 1 (genes listed for only part of it):
Step 1: Palmitoyl-CoA => trans-Hexadec-2-enoyl-CoA. Palmitoyl-CoA + FAD <=> trans-Hexadec-2-enoyl-CoA + FADH2 (R01279, EC 1.3.8.7, 1.3.99.-). Catalysed by acyl-CoA dehydrogenase: PsycPRwf_0472, PsycPRwf_1187; acyl-CoA dehydrogenase: PsycPRwf_0490.
Step 2: trans-Hexadec-2-enoyl-CoA <=> (S)-3-Hydroxyhexadecanoyl-CoA. (S)-3-Hydroxyhexadecanoyl-CoA <=> trans-Hexadec-2-enoyl-CoA + H2O (R04738, EC 4.2.1.17). Catalysed by 3-hydroxyacyl-CoA dehydrogenase / enoyl-CoA hydratase / 3-hydroxybutyryl-CoA epimerase: PsycPRwf_1185; 3-hydroxyacyl-CoA dehydrogenase / enoyl-CoA hydratase / 3-hydroxybutyryl-CoA epimerase / enoyl-CoA isomerase: PsycPRwf_2100.
Step 3: (S)-3-Hydroxyhexadecanoyl-CoA <=> 3-Oxopalmitoyl-CoA. (S)-3-Hydroxyhexadecanoyl-CoA + NAD+ <=> 3-Oxopalmitoyl-CoA + NADH + H+ (R04737, EC 1.1.1.35). Catalysed by 3-hydroxyacyl-CoA dehydrogenase / enoyl-CoA hydratase / 3-hydroxybutyryl-CoA epimerase: PsycPRwf_1185; 3-hydroxyacyl-CoA dehydrogenase / enoyl-CoA hydratase / 3-hydroxybutyryl-CoA epimerase / enoyl-CoA isomerase: PsycPRwf_2100.
Step 4: 3-Oxopalmitoyl-CoA <=> Tetradecanoyl-CoA + Acetyl-CoA. Tetradecanoyl-CoA + Acetyl-CoA <=> CoA + 3-Oxopalmitoyl-CoA (R03991, EC 2.3.1.16). Catalysed by acetyl-CoA acyltransferase: PsycPRwf_2099.
Step 5: Tetradecanoyl-CoA => trans-Tetradec-2-enoyl-CoA. Tetradecanoyl-CoA + FAD <=> trans-Tetradec-2-enoyl-CoA + FADH2 (R03990, EC 1.3.8.7, 1.3.99.-). Catalysed by acyl-CoA dehydrogenase: PsycPRwf_0472, PsycPRwf_1187; acyl-CoA dehydrogenase: PsycPRwf_0490.
Step 6: trans-Tetradec-2-enoyl-CoA <=> (S)-3-Hydroxytetradecanoyl-CoA. (S)-3-Hydroxytetradecanoyl-CoA <=> trans-Tetradec-2-enoyl-CoA + H2O (R04740, EC 4.2.1.17). Catalysed by 3-hydroxyacyl-CoA dehydrogenase / enoyl-CoA hydratase / 3-hydroxybutyryl-CoA epimerase: PsycPRwf_1185; 3-hydroxyacyl-CoA dehydrogenase / enoyl-CoA hydratase / 3-hydroxybutyryl-CoA epimerase / enoyl-CoA isomerase: PsycPRwf_2100.
Step 7: (S)-3-Hydroxytetradecanoyl-CoA <=> 3-Oxotetradecanoyl-CoA. (S)-3-Hydroxytetradecanoyl-CoA + NAD+ <=> 3-Oxotetradecanoyl-CoA + NADH (R04739, EC 1.1.1.35). Catalysed by 3-hydroxyacyl-CoA dehydrogenase / enoyl-CoA hydratase / 3-hydroxybutyryl-CoA epimerase: PsycPRwf_1185; 3-hydroxyacyl-CoA dehydrogenase / enoyl-CoA hydratase / 3-hydroxybutyryl-CoA epimerase / enoyl-CoA isomerase: PsycPRwf_2100.
Step 8: 3-Oxotetradecanoyl-CoA <=> Lauroyl-CoA + Acetyl-CoA. Lauroyl-CoA + Acetyl-CoA <=> CoA + 3-Oxotetradecanoyl-CoA (R03858, EC 2.3.1.16). Catalysed by acetyl-CoA acyltransferase: PsycPRwf_2099.
Step 9: Lauroyl-CoA => 2-trans-Dodecenoyl-CoA. Lauroyl-CoA + FAD <=> 2-trans-Dodecenoyl-CoA + FADH2 (R03857, EC 1.3.8.7, 1.3.99.-). Catalysed by acyl-CoA dehydrogenase: PsycPRwf_0472, PsycPRwf_1187; acyl-CoA dehydrogenase: PsycPRwf_0490.
Step 10: 2-trans-Dodecenoyl-CoA <=> (S)-3-Hydroxydodecanoyl-CoA. (S)-3-Hydroxydodecanoyl-CoA <=> 2-trans-Dodecenoyl-CoA + H2O (R04170, EC 4.2.1.17). Catalysed by 3-hydroxyacyl-CoA dehydrogenase / enoyl-CoA hydratase / 3-hydroxybutyryl-CoA epimerase: PsycPRwf_1185; 3-hydroxyacyl-CoA dehydrogenase / enoyl-CoA hydratase / 3-hydroxybutyryl-CoA epimerase / enoyl-CoA isomerase: PsycPRwf_2100.
Step 11: (S)-3-Hydroxydodecanoyl-CoA <=> 3-Oxododecanoyl-CoA. (S)-3-Hydroxydodecanoyl-CoA + NAD+ <=> 3-Oxododecanoyl-CoA + NADH + H+ (R04741, EC 1.1.1.35). Catalysed by 3-hydroxyacyl-CoA dehydrogenase / enoyl-CoA hydratase / 3-hydroxybutyryl-CoA epimerase: PsycPRwf_1185; 3-hydroxyacyl-CoA dehydrogenase / enoyl-CoA hydratase / 3-hydroxybutyryl-CoA epimerase / enoyl-CoA isomerase: PsycPRwf_2100.
Step 12: 3-Oxododecanoyl-CoA <=> Decanoyl-CoA + Acetyl-CoA. Decanoyl-CoA + Acetyl-CoA <=> CoA + 3-Oxododecanoyl-CoA (R04742, EC 2.3.1.16). Catalysed by acetyl-CoA acyltransferase: PsycPRwf_2099.
Step 13: Decanoyl-CoA => trans-Dec-2-enoyl-CoA. Decanoyl-CoA + FAD <=> trans-Dec-2-enoyl-CoA + FADH2 (R04754, EC 1.3.8.7, 1.3.99.-). Catalysed by acyl-CoA dehydrogenase: PsycPRwf_0472, PsycPRwf_1187; acyl-CoA dehydrogenase: PsycPRwf_0490.
Step 14: trans-Dec-2-enoyl-CoA <=> (S)-Hydroxydecanoyl-CoA. (S)-Hydroxydecanoyl-CoA <=> trans-Dec-2-enoyl-CoA + H2O (R04744, EC 4.2.1.17). Catalysed by 3-hydroxyacyl-CoA dehydrogenase / enoyl-CoA hydratase / 3-hydroxybutyryl-CoA epimerase: PsycPRwf_1185; 3-hydroxyacyl-CoA dehydrogenase / enoyl-CoA hydratase / 3-hydroxybutyryl-CoA epimerase / enoyl-CoA isomerase: PsycPRwf_2100.
Step 15: (S)-Hydroxydecanoyl-CoA <=> 3-Oxodecanoyl-CoA. Reaction R04743. No gene is listed for this step.
Step 16: 3-Oxodecanoyl-CoA <=> Octanoyl-CoA + Acetyl-CoA. Octanoyl-CoA + Acetyl-CoA <=> CoA + 3-Oxodecanoyl-CoA (R03778, EC 2.3.1.16). Catalysed by acetyl-CoA acyltransferase: PsycPRwf_2099.
Step 17: Octanoyl-CoA => trans-Oct-2-enoyl-CoA. Octanoyl-CoA + FAD <=> trans-Oct-2-enoyl-CoA + FADH2 (R03777, EC 1.3.8.7, 1.3.99.-). Catalysed by acyl-CoA dehydrogenase: PsycPRwf_0472, PsycPRwf_1187; acyl-CoA dehydrogenase: PsycPRwf_0490.
Step 18: trans-Oct-2-enoyl-CoA <=> (S)-3-Hydroxyoctanoyl-CoA. (S)-3-Hydroxyoctanoyl-CoA <=> trans-Oct-2-enoyl-CoA + H2O (R04746, EC 4.2.1.17). Catalysed by 3-hydroxyacyl-CoA dehydrogenase / enoyl-CoA hydratase / 3-hydroxybutyryl-CoA epimerase: PsycPRwf_1185; 3-hydroxyacyl-CoA dehydrogenase / enoyl-CoA hydratase / 3-hydroxybutyryl-CoA epimerase / enoyl-CoA isomerase: PsycPRwf_2100.
Step 19: (S)-3-Hydroxyoctanoyl-CoA <=> 3-Oxooctanoyl-CoA. (S)-3-Hydroxyoctanoyl-CoA + NAD+ <=> 3-Oxooctanoyl-CoA + NADH + H+ (R04745, EC 1.1.1.35). Catalysed by 3-hydroxyacyl-CoA dehydrogenase / enoyl-CoA hydratase / 3-hydroxybutyryl-CoA epimerase: PsycPRwf_1185; 3-hydroxyacyl-CoA dehydrogenase / enoyl-CoA hydratase / 3-hydroxybutyryl-CoA epimerase / enoyl-CoA isomerase: PsycPRwf_2100.
Step 20: 3-Oxooctanoyl-CoA <=> Hexanoyl-CoA + Acetyl-CoA. Hexanoyl-CoA + Acetyl-CoA <=> CoA + 3-Oxooctanoyl-CoA (R04747, EC 2.3.1.16). Catalysed by acetyl-CoA acyltransferase: PsycPRwf_2099.
Step 21: Hexanoyl-CoA => trans-Hex-2-enoyl-CoA. Hexanoyl-CoA + FAD <=> trans-Hex-2-enoyl-CoA + FADH2 (R04751, EC 1.3.8.7, 1.3.99.-). Catalysed by acyl-CoA dehydrogenase: PsycPRwf_0472, PsycPRwf_1187; acyl-CoA dehydrogenase: PsycPRwf_0490.
Step 22: trans-Hex-2-enoyl-CoA <=> (S)-Hydroxyhexanoyl-CoA. (S)-Hydroxyhexanoyl-CoA <=> trans-Hex-2-enoyl-CoA + H2O (R04749, EC 4.2.1.17). Catalysed by 3-hydroxyacyl-CoA dehydrogenase / enoyl-CoA hydratase / 3-hydroxybutyryl-CoA epimerase: PsycPRwf_1185; 3-hydroxyacyl-CoA dehydrogenase / enoyl-CoA hydratase / 3-hydroxybutyryl-CoA epimerase / enoyl-CoA isomerase: PsycPRwf_2100.
Step 23: (S)-Hydroxyhexanoyl-CoA <=> 3-Oxohexanoyl-CoA. (S)-Hydroxyhexanoyl-CoA + NAD+ <=> 3-Oxohexanoyl-CoA + NADH + H+ (R04748, EC 1.1.1.35). Catalysed by 3-hydroxyacyl-CoA dehydrogenase / enoyl-CoA hydratase / 3-hydroxybutyryl-CoA epimerase: PsycPRwf_1185; 3-hydroxyacyl-CoA dehydrogenase / enoyl-CoA hydratase / 3-hydroxybutyryl-CoA epimerase / enoyl-CoA isomerase: PsycPRwf_2100.
Step 24: 3-Oxohexanoyl-CoA <=> Butanoyl-CoA + Acetyl-CoA. Acetyl-CoA + Butanoyl-CoA <=> CoA + 3-Oxohexanoyl-CoA (R01177, EC 2.3.1.16, 2.3.1.9). Catalysed by acetyl-CoA C-acetyltransferase: PsycPRwf_1186, PsycPRwf_1390, PsycPRwf_2011; acetyl-CoA acyltransferase: PsycPRwf_2099.
Step 25: Butanoyl-CoA => Crotonoyl-CoA. Butanoyl-CoA + FAD <=> FADH2 + Crotonoyl-CoA (R01175, EC 1.3.8.7, 1.3.99.-). Catalysed by acyl-CoA dehydrogenase: PsycPRwf_0472, PsycPRwf_1187; acyl-CoA dehydrogenase: PsycPRwf_0490.
Step 26: Crotonoyl-CoA <=> (S)-3-Hydroxybutanoyl-CoA. (S)-3-Hydroxybutanoyl-CoA <=> Crotonoyl-CoA + H2O (R03026, EC 4.2.1.17). Catalysed by 3-hydroxyacyl-CoA dehydrogenase / enoyl-CoA hydratase / 3-hydroxybutyryl-CoA epimerase: PsycPRwf_1185; 3-hydroxyacyl-CoA dehydrogenase / enoyl-CoA hydratase / 3-hydroxybutyryl-CoA epimerase / enoyl-CoA isomerase: PsycPRwf_2100.
Step 27: (S)-3-Hydroxybutanoyl-CoA <=> Acetoacetyl-CoA. (S)-3-Hydroxybutanoyl-CoA + NAD+ <=> Acetoacetyl-CoA + NADH + H+ (R01975, EC 1.1.1.35). Catalysed by 3-hydroxyacyl-CoA dehydrogenase / enoyl-CoA hydratase / 3-hydroxybutyryl-CoA epimerase: PsycPRwf_1185; 3-hydroxyacyl-CoA dehydrogenase / enoyl-CoA hydratase / 3-hydroxybutyryl-CoA epimerase / enoyl-CoA isomerase: PsycPRwf_2100.
Step 28: Acetoacetyl-CoA <=> Acetyl-CoA. 2 Acetyl-CoA <=> CoA + Acetoacetyl-CoA (R00238, EC 2.3.1.16, 2.3.1.9). Catalysed by acetyl-CoA C-acetyltransferase: PsycPRwf_1186, PsycPRwf_1390, PsycPRwf_2011; acetyl-CoA acyltransferase: PsycPRwf_2099.

Further reactions:
- Hexadecanoic acid <=> Palmitoyl-CoA. ATP + Hexadecanoic acid + CoA <=> AMP + Palmitoyl-CoA + Diphosphate (R01280, EC 6.2.1.3). Catalysed by long-chain-fatty-acid---CoA ligase: PsycPRwf_1183, PsycPRwf_2192, PsycPRwf_2193.
- (S)-3-Hydroxybutanoyl-CoA <=> (R)-3-Hydroxybutanoyl-CoA (R03276, EC 5.1.2.3). Catalysed by 3-hydroxyacyl-CoA dehydrogenase / enoyl-CoA hydratase / 3-hydroxybutyryl-CoA epimerase: PsycPRwf_1185; 3-hydroxyacyl-CoA dehydrogenase / enoyl-CoA hydratase / 3-hydroxybutyryl-CoA epimerase / enoyl-CoA isomerase: PsycPRwf_2100.
- Glutaryl-CoA => Crotonoyl-CoA. Glutaryl-CoA + FAD <=> FADH2 + Crotonoyl-CoA + CO2 (R02487, EC 1.3.8.6). Catalysed by glutaryl-CoA dehydrogenase: PsycPRwf_1536.
- cis,cis-3,6-Dodecadienoyl-CoA <=> trans,cis-Lauro-2,6-dienoyl-CoA (R04756, EC 5.3.3.8). Catalysed by 3-hydroxyacyl-CoA dehydrogenase / enoyl-CoA hydratase / 3-hydroxybutyryl-CoA epimerase / enoyl-CoA isomerase: PsycPRwf_2100.
- Primary alcohol <=> Aldehyde. Primary alcohol + NAD+ <=> Aldehyde + NADH + H+ (R00623, EC 1.1.1.1). Catalysed by S-(hydroxymethyl)glutathione dehydrogenase / alcohol dehydrogenase: PsycPRwf_1032; alcohol dehydrogenase: PsycPRwf_1071.
- Fatty acid => omega-Hydroxy fatty acid. Fatty acid + Oxygen + 2 Reduced rubredoxin + 2 H+ <=> omega-Hydroxy fatty acid + 2 Oxidized rubredoxin + H2O (R01347, EC 1.14.15.3). Catalysed by alkane 1-monooxygenase: PsycPRwf_2053.
- Oxidized rubredoxin => Reduced rubredoxin. 2 Reduced rubredoxin + NAD+ + H+ <=> 2 Oxidized rubredoxin + NADH (R02000, EC 1.18.1.1). Catalysed by rubredoxin---NAD+ reductase: PsycPRwf_2061.
- Reduced rubredoxin + Alkane => Primary alcohol + Oxidized rubredoxin. Alkane + 2 Reduced rubredoxin + Oxygen + 2 H+ <=> 2 Oxidized rubredoxin + Primary alcohol + H2O (R02281, EC 1.14.15.3). Catalysed by alkane 1-monooxygenase: PsycPRwf_2053.

The pathway described above: Fatty acid degradation - Psychrobacter sp. PRwf-1
KEGG pathway prw00071
Class: Metabolism > Lipid metabolism

Modules complete in this genome:
- beta-Oxidation, acyl-CoA synthesis (M00086)
- beta-Oxidation (M00087)
